One subsystem of AGORA 1.03 Pediococcus acidilactici 7_4, a genome-scale metabolic model of Pediococcus acidilactici 7_4: 6 reactions and 7 genes.

reaction | equation | compartment | EC | gene rule | PMID
acetolactate decarboxylase | (S)-2-Acetolactate + H+ => (R)-Acetoin + CO2 | cytosol | 4.1.1.5 | 563194.3.peg.981 | -
acetoin dehydrogenase | (R)-Acetoin + NAD+ => Diacetyl + H+ + NADH | cytosol | 1.1.1.303 | 563194.3.peg.1133 | -
acetoin dehydrogenase complex | (R)-Acetoin + CoA + NAD+ <=> acetaldehyde + Acetyl-CoA + H+ + NADH | cytosol | - | 563194.3.peg.178 and 563194.3.peg.179 and 563194.3.peg.180 and 563194.3.peg.181 | -
R R butanediol dehydrogenase | R R 2 3 Butanediol + NAD+ <=> (R)-Acetoin + H+ + NADH | cytosol | 1.1.1.4 | 563194.3.peg.1133 | -
succinate-semialdehyde dehydrogenase (NAD), reversible | H2O + NAD+ + Succinic semialdehyde <=> 2 H+ + NADH + Succinate | cytosol | - | 563194.3.peg.121 | -
succinate-semialdehyde dehydrogenase (NADP), reversible | H2O + NADP+ + Succinic semialdehyde <=> 2 H+ + NADPH + Succinate | cytosol | - | 563194.3.peg.121 | -

Genes: 563194.3.peg.981, 563194.3.peg.1133, 563194.3.peg.178, 563194.3.peg.179, 563194.3.peg.180, 563194.3.peg.181, 563194.3.peg.121

Subsystem: Butanoate metabolism